protein (wtscott31/megasphaera-mjr8396c-gem): staphyloferrin A biosynthesis
Organism: an organism or community that the file does not name
5 reactions and 2 genes.

- L-Glutamine <-> D-Glutamine in the cytosol. glutamine racemase (EC 5.1.1.10, 5.1.1.1), encoded by WP_003808927.1 or WP_033499216.1.
- L-Serine <-> D-Serine in the cytosol. serine racemase (EC 5.1.1.10, 5.1.1.1), encoded by WP_003808927.1 or WP_033499216.1.
- Ornithine <-> D-Ornithine in the cytosol. ornithine racemase (EC 5.1.1.10, 5.1.1.1), encoded by WP_003808927.1 or WP_033499216.1.
- L-Cysteine <-> D-Cysteine in the cytosol. 2-Amino-3-mercaptopropionic acid racemase (EC 5.1.1.10, 5.1.1.1), encoded by WP_003808927.1 or WP_033499216.1.
- L-Amino acid <-> D-Amino acid in the cytosol. amino-acid racemase (EC 5.1.1.10, 5.1.1.1), encoded by WP_003808927.1 or WP_033499216.1.